Ubiquinone and other terpenoid-quinone biosynthesis in Lactiplantibacillus plantarum
Subsystem of Lactobacillus plantarum strain RI-139 (Tjmoutinho/Lactobacillus), a genome-scale metabolic model of Lactiplantibacillus plantarum. It holds 7 reactions and 8 genes.
The model file names no subsystems; reactions are grouped by the subsystem or pathway that their identifiers have in BiGG, VMH, KEGG or MetaCyc, so a group may be only a fragment of its pathway.

- 2-Oxoglutarate + L-Tyrosine ⇌ L-Glutamate + p-hydroxyphenylpyruvate in the cytosol. L-Tyrosine:2-oxoglutarate aminotransferase (EC 2.6.1.1, 2.6.1.5, 2.6.1.57), encoded by (1590_._377_._peg_._1420 or 1590_._377_._peg_._1421 or 1590_._377_._peg_._2329 or 1590_._377_._peg_._2599 or 1590_._377_._peg_._2601 or 1590_._377_._peg_._3040 or 1590_._377_._peg_._3222) or 1590_._377_._peg_._580.
- S-Adenosyl-L-methionine + 2-Octaprenyl-6-hydroxyphenol → S-Adenosyl-homocysteine + H+ + 2-Octaprenyl-6-methoxyphenol in the cytosol. S-adenosyl-L-methionine:3-(all-trans-octaprenyl)benzene-1,2-diol 2-O-methyltransferase (EC 2.1.1.222), no gene assigned.
- S-Adenosyl-L-methionine + 2-Octaprenyl-6-methoxy-1,4-benzoquinone → S-Adenosyl-homocysteine + H+ + 2-Octaprenyl-3-methyl-6-methoxy-1,4-benzoquinone in the cytosol. rxn03397_c (EC 2.1.1.201), no gene assigned.
- NADPH + O2 + H+ + 2-Octaprenyl-3-methyl-6-methoxy-1,4-benzoquinone → H2O + NADP + 2-Octaprenyl-3-methyl-5-hydroxy-6-methoxy-1,4-benzoquinone in the cytosol. 2-Octaprenyl-3-methyl-6-methoxy-1,4-benzoquinone ,NADPH2:oxygen oxidoreductase (EC 1.14.13.-), no gene assigned.
- S-Adenosyl-L-methionine + 2-Octaprenyl-3-methyl-5-hydroxy-6-methoxy-1,4-benzoquinone → S-Adenosyl-homocysteine + H+ + Ubiquinone-8 in the cytosol. 3-demethylubiquinone-9 3-o-methyltransferase (EC 2.1.1.64), no gene assigned.
- 4-Hydroxybenzoate + Farnesylfarnesylgeraniol → PPi + H+ + 3-Octaprenyl-4-hydroxybenzoate in the cytosol. all-trans-octaprenyl-diphosphate:4-hydroxybenzoate 3-octaprenyltransferase (EC 2.5.1.-, 2.5.1.39), no gene assigned.
- H+ + 3-Octaprenyl-4-hydroxybenzoate → CO2 + 2-Octaprenylphenol in the cytosol. 3-octaprenyl-4-hydroxybenzoate carboxy-lyase (EC 4.1.1.-), no gene assigned.